One subsystem of AGORA2 Leptotrichia goodfellowii DSM 19756, a genome-scale metabolic model of Leptotrichia goodfellowii DSM 19756, version 2.01: 11 reactions and 13 genes.
Reactions are grouped by the subsystem they have in other AGORA2 strains.

- N-acetylneuraminate => N-acetyl-D-mannosamine + Pyruvate in the cytoplasm. N-Acetylneuraminate lyase (EC 4.1.3.3), encoded by LEPGO_RS0108610.
- N-acetyl-D-mannosamine + ATP => N-acetyl-D-mannosamine 6-phosphate(2-) + ADP + H+ in the cytoplasm. N-Acetyl-D-Mannosamine Kinase (EC 2.7.1.60), encoded by LEPGO_RS0108615.
- N-acetyl-D-mannosamine 6-phosphate(2-) <=> N-acetyl-D-glucosamine 6-phosphate(2-) in the cytoplasm. N-acetylmannosamine 6-phosphate epimerase (EC 5.1.3.9), encoded by LEPGO_RS0108565.
- N-acetyl-D-glucosamine 6-phosphate(2-) + H2O => Acetate + D-Glucosamine 6-phosphate in the cytoplasm. N-Acetylglucosamine-6-Phosphate Deacetylase (EC 3.5.1.25), encoded by LEPGO_RS0101205 or LEPGO_RS0106020.
- D-Glucosamine 6-phosphate + H2O => D-Fructose 6-phosphate + Ammonium in the cytoplasm. Glucosamine-6-Phosphate Deaminase (EC 3.5.99.6), encoded by LEPGO_RS0101200.
- D-Fructose 6-phosphate + L-glutamine => D-Glucosamine 6-phosphate + L-glutamate in the cytoplasm. Glutamine-Fructose-6-Phosphate Transaminase (EC 2.6.1.16), encoded by LEPGO_RS0103590.
- N,N-diacetylchitobiose + H2O <=> 2 N-acetyl-D-glucosamine in the cytoplasm. Hexosaminidase (EC 3.2.1.52), encoded by LEPGO_RS0103435.
- N-Acetyl-D-glucosamine 1-phosphate + H+ + UTP => Diphosphate + UDP-N-acetyl-alpha-D-glucosamine(2-) in the cytoplasm. UDP-N-Acetylglucosamine Diphosphorylase (EC 2.7.7.23), encoded by LEPGO_RS0103255 and LEPGO_RS0103255.
- UDP-N-acetyl-alpha-D-glucosamine(2-) <=> UDP-N-acetyl-D-galactosamine(2-) in the cytoplasm. UDP-N-Acetylglucosamine 4-Epimerase (EC 5.1.3.7), encoded by LEPGO_RS0107495 or LEPGO_RS0102520.
- (R)-3-Hydroxytetradecanoyl-[acyl-carrier protein] + UDP-N-acetyl-alpha-D-glucosamine(2-) <=> acyl carrier protein + UDP-3-O-(3-hydroxytetradecanoyl)-N-acetylglucosamine in the cytoplasm. UDP-N-acetylglucosamine acyltransferase (EC 2.3.1.129), encoded by LEPGO_RS0105855.
- Phosphoenolpyruvate + UDP-N-acetyl-alpha-D-glucosamine(2-) <=> phosphate + UDP-N-acetyl-3-O-(1-carboxyvinyl)-D-glucosamine in the cytoplasm. UDP-N-acetylglucosamine 1-carboxyvinyltransferase (EC 2.5.1.7), encoded by LEPGO_RS0108285.

Subsystem: Aminosugar metabolism